AGORA2 Helicobacter pylori SouthAfrica7: Respiration
Organism: Helicobacter pylori SouthAfrica7
6 reactions and 6 genes.
Reactions are grouped by the subsystem they have in other AGORA2 strains.

1. ATP synthase (four protons for one ATP), periplasmatic
   ADP [cytoplasm] + 4 H+ [periplasm] + phosphate [cytoplasm] → ATP [cytoplasm] + H2O [cytoplasm] + 3 H+ [cytoplasm]

2. cytochrome-c oxidase (2 protons), EC 1.9.3.1
   2 Ferrocytochrome C + 2 H+ + 0.5 O2 → 2 Ferricytochrome c + H2O  (cytoplasm)
   Genes: HPSA_RS00735 or HPSA_RS00730 or HPSA_RS00725 or HPSA_RS00720

3. Cytochrome oxidase, proton pump (Menaquinol), periplasmatic
   4 H+ [cytoplasm] + Menaquinol 8 [cytoplasm] + 0.5 O2 [cytoplasm] → H2O [cytoplasm] + 4 H+ [periplasm] + Menaquinone 8 [cytoplasm]

4. Fe2 NAD oxidoreductase
   2 Fe2+ + H+ + NAD+ ⇌ 2 Fe3+ + NADH  (cytoplasm)
   Genes: HPSA_RS01210

5. flavin reductase (NAD), EC 1.5.1.36, 1.5.1.41
   H+ + NADH + Riboflavin → NAD+ + Reduced riboflavin  (cytoplasm)
   Genes: HPSA_RS02605

6. NADH dehydrogenase (ubiquinone-8 & 3.5 protons), periplasmatic
   4.5 H+ [cytoplasm] + NADH [cytoplasm] + Ubiquinone-8 [cytoplasm] → 3.5 H+ [periplasm] + NAD+ [cytoplasm] + Ubiquinol-8 [cytoplasm]

Genes: HPSA_RS00735, HPSA_RS00730, HPSA_RS00725, HPSA_RS00720, HPSA_RS01210, HPSA_RS02605